One subsystem of 2702.177 (emmamglass/Gardnerella_Pangenome), a genome-scale metabolic model of Gardnerella vaginalis: 8 reactions and 10 genes.
The model file names no subsystems; reactions are grouped by the subsystem or pathway that their identifiers have in BiGG, VMH, KEGG or MetaCyc, so a group may be only a fragment of its pathway.
Gene identifiers with a prefix, such as paf:PAM18_2040, appear to be sequence matches in KEGG and can belong to other species.

reaction | equation | compartment | EC | gene rule | PMID
N-Benzoylglycine amidohydrolase | Hippurate + H2O ⇌ Glycine + Benzoate | cytosol | 3.5.1.32 | paf:PAM18_2040 | -
Phenylalanine Transaminase | Phenylpyruvate + L-Glutamate ⇌ 2-Oxoglutarate + L-Phenylalanine | cytosol | 2.6.1.1, 2.6.1.5, 2.6.1.57 | gva:HMPREF0424_1220 or gva:HMPREF0424_0235 | -
Acetaldehyde Dehydrogenase (Acetylating) | Acetaldehyde + NAD + CoA ⇌ NADH + Acetyl-CoA + H+ | cytosol | 1.2.1.10 | gva:HMPREF0424_0254 | -
2-phenylacetamide amidohydrolase | 2-Phenylacetamide + H2O + H+ ⇌ NH3 + PACT | cytosol | 3.5.1.4 | lagg:B0E33_10030 | -
Phenylacetate-Coa Ligase | PACT + ATP + CoA → Phenylacetyl-CoA + PPi + AMP + 2 H+ | cytosol | 6.2.1.30 | dalk:DSCA_28400 or dba:Dbac_1405 or dwd:DSCW_47150 | -
trans-Cinnamate,NADH:oxygen oxidoreductase (2,3-hydroxylating) | (E)-Cinnamate + NADH + O2 + H+ → cis-3-(3-Carboxyethenyl)-3,5-cyclohexadiene-1,2-diol + NAD | cytosol | 1.14.12.19 | soh:D1869_14870 | -
3-phenylpropanoate,NADH:oxygen oxidoreductase (2,3-hydroxylating) | Phenylpropanoate + NADH + O2 + H+ → cis-3-(3-carboxyethyl)-3,5-cyclohexadiene-1,2-diol + NAD | cytosol | 1.14.12.19 | soh:D1869_14870 | -
Phenylpyruvate keto-enol-isomerase | Phenylpyruvate ⇌ enol-Phenylpyruvate | cytosol | 5.3.2.1 | tee:Tel_09965 | -

Genes: paf:PAM18_2040, gva:HMPREF0424_1220, gva:HMPREF0424_0235, dalk:DSCA_28400, dba:Dbac_1405, dwd:DSCW_47150, gva:HMPREF0424_0254, lagg:B0E33_10030, soh:D1869_14870, tee:Tel_09965

Subsystem: Phenylalanine metabolism